Pathway: Cyanoamino acid metabolism - Sphingopyxis sp. EG6
KEGG pathway speg00460
Organism: Sphingopyxis sp. EG6 (Prokaryotes > Bacteria > Alphaproteobacteria > Sphingopyxis)
Projected from a reference pathway through KEGG orthologs, so not all of it need apply to this organism.
Only part of this genome's gene assignments is listed here.
Class: Metabolism > Metabolism of other amino acids

Reactions
  alpha-Aminopropiononitrile => Alanine. alpha-Aminopropiononitrile + 2 H2O <=> Alanine + Ammonia (R03542, EC 3.5.5.1). Catalysed by nitrilase: SPYCW_1529.
  gamma-Amino-gamma-cyanobutanoate => Glutamate. gamma-Amino-gamma-cyanobutanoate + 2 H2O <=> Glutamate + Ammonia (R01887, EC 3.5.5.1). Catalysed by nitrilase: SPYCW_1529.
  L-Asparagine => L-Aspartate. L-Asparagine + H2O <=> L-Aspartate + Ammonia (R00485, EC 3.5.1.1). Catalysed by L-asparaginase: SPYCW_2097.
  3-Cyano-L-alanine => gamma-Glutamyl-beta-cyanoalanine. 3-Cyano-L-alanine + L-Glutamate <=> gamma-Glutamyl-beta-cyanoalanine + H2O (R03970, EC 2.3.2.2). Catalysed by gamma-glutamyltranspeptidase / glutathione hydrolase: SPYCW_0814.
  3-Aminopropiononitrile => gamma-Glutamyl-beta-aminopropiononitrile. 3-Aminopropiononitrile + L-Glutamate <=> gamma-Glutamyl-beta-aminopropiononitrile + H2O (R03971, EC 2.3.2.2). Catalysed by gamma-glutamyltranspeptidase / glutathione hydrolase: SPYCW_0814.
  Glycine <=> L-Serine. 5,10-Methylenetetrahydrofolate + Glycine + H2O <=> Tetrahydrofolate + L-Serine (R00945, EC 2.1.2.1). Catalysed by glycine hydroxymethyltransferase: glyA (SPYCW_1141).
